Aminosugar metabolism in Enterococcus faecium DO
Subsystem of AGORA2 Enterococcus faecium DO, a genome-scale metabolic model of Enterococcus faecium DO, version 2.01. It holds 12 reactions and 13 genes.

1. N-Acetylglucosamine Kinase (ACGAMK), EC 2.7.1.59
   N-acetyl-D-glucosamine + ATP → N-acetyl-D-glucosamine 6-phosphate(2-) + ADP + proton  (cytosol)
   Rhea 17420; KEGG R01201; MetaNetX MNXR95249

2. N-Acetylglucosamine-6-Phosphate Deacetylase (AGDC), EC 3.5.1.25
   N-acetyl-D-glucosamine 6-phosphate(2-) + Water → Acetate + D-Glucosamine 6-phosphate  (cytosol)
   Genes: EFAEDRAFT_RS13635
   Rhea 22939; KEGG R02059; MetaNetX MNXR95528

3. Glucosamine-6-Phosphate Deaminase (G6PDA), EC 3.5.99.6
   D-Glucosamine 6-phosphate + Water → D-Fructose 6-phosphate + Ammonium  (cytosol)
   Genes: EFAEDRAFT_RS06425
   Rhea 12175; KEGG R00765; MetaNetX MNXR99905

4. Glutamine-Fructose-6-Phosphate Transaminase (GF6PTA), EC 2.6.1.16
   D-Fructose 6-phosphate + L-glutamine → D-Glucosamine 6-phosphate + L-glutamate  (cytosol)
   Genes: EFAEDRAFT_RS04225 or EFAEDRAFT_RS06555
   MetaNetX MNXR100107

5. N-acetylmannosamine 6-phosphate epimerase (AMANAPEr), EC 5.1.3.9
   N-acetyl-D-mannosamine 6-phosphate(2-) ⇌ N-acetyl-D-glucosamine 6-phosphate(2-)  (cytosol)
   Genes: EFAEDRAFT_RS11685 or EFAEDRAFT_RS06335
   MetaNetX MNXR81674

6. N-acetylneuraminate synthase (ACNAMS), EC 2.5.1.56, 4.1.3.19
   N-acetyl-D-mannosamine + Water + Phosphoenolpyruvate → N-acetylneuraminate + hydrogenphosphate  (cytosol)
   Genes: EFAEDRAFT_RS12155
   MetaNetX MNXR26433

7. N-Acetyl-D-Mannosamine Kinase (AMANK), EC 2.7.1.60
   N-acetyl-D-mannosamine + ATP → N-acetyl-D-mannosamine 6-phosphate(2-) + ADP + proton  (cytosol)
   Genes: EFAEDRAFT_RS10330
   Rhea 25256; KEGG R02705; MetaNetX MNXR95805

8. UDP-N-Acetylglucosamine Diphosphorylase (UAGDP), EC 2.7.7.23
   N-Acetyl-D-glucosamine 1-phosphate + proton + UTP → Diphosphate + UDP-N-acetyl-alpha-D-glucosamine(2-)  (cytosol)
   Genes: EFAEDRAFT_RS04805 and EFAEDRAFT_RS04805
   MetaNetX MNXR105033

9. UDP-N-acetylglucosamine 2-epimerase (UAG2E), EC 5.1.3.14
   UDP-N-acetyl-alpha-D-glucosamine(2-) ⇌ UDP-N-acetyl-D-mannosamine  (cytosol)
   MetaNetX MNXR55976

10. beta-1,4-N-acetylmannosaminyltransferase (UACMAMAT), EC 2.4.1.187
   UDP-N-acetyl-D-mannosamine + Undecaprenyl diphospho N-acetyl-glucosamine ⇌ N-Acetyl-beta-D-mannosaminyl-1,4-N-acetyl-D- glucosaminyldiphosphoundecaprenol + proton + UDP  (cytosol)
   Genes: EFAEDRAFT_RS07885
   MetaNetX MNXR71097

11. UDP-N-Acetylglucosamine 4-Epimerase (UAG4E), EC 5.1.3.7
   UDP-N-acetyl-alpha-D-glucosamine(2-) ⇌ UDP-N-acetyl-D-galactosamine(2-)  (cytosol)
   Genes: EFAEDRAFT_RS12190 or EFAEDRAFT_RS08525
   MetaNetX MNXR55978

12. UDP-N-acetylglucosamine 1-carboxyvinyltransferase (EC 2.5.1.7) (UAGCVT_r)
   Phosphoenolpyruvate + UDP-N-acetyl-alpha-D-glucosamine(2-) ⇌ hydrogenphosphate + UDP-N-acetyl-3-O-(1-carboxyvinyl)-D-glucosamine  (cytosol)
   Genes: EFAEDRAFT_RS10350
   MetaNetX MNXR55980

Genes: EFAEDRAFT_RS12155, EFAEDRAFT_RS13635, EFAEDRAFT_RS11685, EFAEDRAFT_RS06335, EFAEDRAFT_RS10330, EFAEDRAFT_RS06425, EFAEDRAFT_RS04225, EFAEDRAFT_RS06555, EFAEDRAFT_RS07885, EFAEDRAFT_RS12190, EFAEDRAFT_RS08525, EFAEDRAFT_RS10350, EFAEDRAFT_RS04805